Cardiolipin Biosynthesis CL(i-12:0/a-21:0/a-21:0/i-12:0) (SMP0050491, PW051399)

Organism: Homo sapiens
Category: Disease

Summary
Cardiolipin (CL) is an important component of the inner mitochondrial membrane where it constitutes about 20% of the total lipid composition. It is essential for the optimal function of numerous enzymes that are involved in mitochondrial energy metabolism. (Wikipedia) Cardiolipin biosynthesis occurs mainly in the mitochondria, but there also exists an alternative synthesis route for CDP-diacylglycerol that takes place in the endoplasmic reticulum. This second route may supplement this pathway. All membrane-localized enzymes are coloured dark green in the image. First, dihydroxyacetone phosphate (or glycerone phosphate) from glycolysis is used by the cytosolic enzyme glycerol-3-phosphate dehydrogenase [NAD(+)] to synthesize sn-glycerol 3-phosphate. Second, the mitochondrial outer membrane enzyme glycerol-3-phosphate acyltransferase esterifies an acyl-group to the sn-1 position of sn-glycerol 3-phosphate to form 1-acyl-sn-glycerol 3-phosphate (lysophosphatidic acid or LPA). Third, the enzyme 1-acyl-sn-glycerol-3-phosphate acyltransferase converts LPA into phosphatidic acid (PA or 1,2-diacyl-sn-glycerol 3-phosphate) by esterifying an acyl-group to the sn-2 position of the glycerol backbone. PA is then transferred to the inner mitochondrial membrane to continue cardiolipin synthesis. Fourth, magnesium-dependent phosphatidate cytidylyltransferase catalyzes the conversion of PA into CDP-diacylglycerol. Fifth, CDP-diacylglycerol--glycerol-3-phosphate 3-phosphatidyltransferase synthesizes phosphatidylglycerophosphate (PGP). Sixth, phosphatidylglycerophosphatase and protein-tyrosine phosphatase dephosphorylates PGP to form phosphatidylglycerol (PG). Last, cardiolipin synthase catalyzes the synthesis of cardiolipin by transferring a phosphatidyl group from a second CDP-diacylglycerol to PG. It requires a divalent metal cation cofactor. Newly synthesized cardiolipins undergo remodeling, a process carried out by the enzyme tafazzin. A mutated tafazzin gene disrupts this post-synthetic remodeling and causes Barth syndrome (BTHS), an X-linked human disease (PMID: 16973164). BTHS patients seem to lack acyl specificity and consequently, many potential cardiolipin species can exist (PMID: 16226238).

Steps
1. NADH + Dihydroxyacetone phosphate + Hydrogen Ion => NAD + Glycerol 3-phosphate; catalyst: Glycerol-3-phosphate dehydrogenase [NAD(+)], cytoplasmic (GPD1)
2. Isododecanoyl-CoA + Glycerol 3-phosphate => Coenzyme A + LPA(i-12:0/0:0); catalyst: Glycerol-3-phosphate acyltransferase 1, mitochondrial (GPAM)
3. LPA(i-12:0/0:0) + Anteisoheneicosanoyl-CoA => Coenzyme A + PA(i-12:0/a-21:0); catalyst: 1-acyl-sn-glycerol-3-phosphate acyltransferase epsilon (AGPAT5)
4. Cytidine triphosphate + PA(i-12:0/a-21:0) => CDP-DG(i-12:0/a-21:0) + Pyrophosphate; catalyst: Phosphatidate cytidylyltransferase 2 (CDS2); EC 2.7.7.41
5. CDP-DG(i-12:0/a-21:0) + Glycerol 3-phosphate => Cytidine monophosphate + PGP(i-12:0/a-21:0); catalyst: CDP-diacylglycerol--glycerol-3-phosphate 3-phosphatidyltransferase, mitochondrial (PGS1); EC 2.7.8.5
6. Water + PGP(i-12:0/a-21:0) => Phosphate + PG(i-12:0/a-21:0); catalyst: Phosphatidylglycerophosphatase and protein-tyrosine phosphatase 1 (PTPMT1)
7. CDP-DG(a-21:0/i-12:0) + PG(i-12:0/a-21:0) => Cytidine monophosphate + CL(i-12:0/a-21:0/a-21:0/i-12:0); catalyst: Cardiolipin synthase (CRLS1)

Linked pathways
Glycolysis via Dihydroxyacetone phosphate

Proteins
Phosphatidate cytidylyltransferase 2 (CDS2, O95674); Cardiolipin synthase (CRLS1, Q9UJA2); CDP-diacylglycerol--glycerol-3-phosphate 3-phosphatidyltransferase, mitochondrial (PGS1, Q32NB8); Glycerol-3-phosphate acyltransferase 1, mitochondrial (GPAM, Q9HCL2); Glycerol-3-phosphate dehydrogenase [NAD(+)], cytoplasmic (GPD1, P21695); Phosphatidylglycerophosphatase and protein-tyrosine phosphatase 1 (PTPMT1, Q8WUK0); 1-acyl-sn-glycerol-3-phosphate acyltransferase epsilon (AGPAT5, Q9NUQ2)

Metabolites
Anteisoheneicosanoyl-CoA; CDP-DG(a-21:0/i-12:0); CDP-DG(i-12:0/a-21:0); CL(i-12:0/a-21:0/a-21:0/i-12:0); Coenzyme A; Cytidine monophosphate; Cytidine triphosphate; Dihydroxyacetone phosphate; Glycerol 3-phosphate; Hydrogen Ion; Isododecanoyl-CoA; LPA(i-12:0/0:0); NAD; NADH; PA(i-12:0/a-21:0); PG(i-12:0/a-21:0); PGP(i-12:0/a-21:0); Phosphate; Pyrophosphate; Water

References
PMID 16678169, PMID 21173190, PMID 22409430, PMID 18238778, PMID 16460752, PMID 24549054, PMID 7772607, PMID 14702039, PMID 17974005